One subsystem of AGORA2 Lactobacillus rhamnosus ATCC 8530, a genome-scale metabolic model of Lactobacillus rhamnosus ATCC 8530, version 2.01: 491 reactions and 175 genes (part 2 of 3).
Reactions are grouped by the subsystem they have in other AGORA2 strains.

167. beta-glucuronidase reaction product export Deaminated Amiodarone (M5)
   Deaminated Amiodarone (M5) [cytoplasm] -> Deaminated Amiodarone (M5) [extracellular]

168. D-Alanine Transport via Proton Symport
   D-alanine [extracellular] + H+ [extracellular] <-> D-alanine [cytoplasm] + H+ [cytoplasm]
   Genes: LRHK_RS04675 or (unknown gene and LRHK_RS04675)
   MetaNetX MNXR97135

169. Glucuronate transport in via proton symport Diclofenac Acyl Glucuronide
   Diclofenac Acyl Glucuronide [extracellular] + H+ [extracellular] -> Diclofenac Acyl Glucuronide [cytoplasm] + H+ [cytoplasm]

170. beta-glucuronidase reaction product export Diclofenac
   Diclofenac [cytoplasm] -> Diclofenac [extracellular]

171. Glucuronate transport in via proton symport Di-N-Desethylamiodarone Glucuronide Conjugate (DDEA_Glc)
   Di-N-Desethylamiodarone Glucuronide Conjugate (DDEA_Glc) [extracellular] + H+ [extracellular] -> Di-N-Desethylamiodarone Glucuronide Conjugate (DDEA_Glc) [cytoplasm] + H+ [cytoplasm]

172. beta-glucuronidase reaction product export Di-N-Desethylamiodarone (DDEA)
   Di-N-Desethylamiodarone (DDEA) [cytoplasm] -> Di-N-Desethylamiodarone (DDEA) [extracellular]

173. Glucuronate transport in via proton symport Desmethylastemozole Glucuronide
   Desmethylastemozole Glucuronide [extracellular] + H+ [extracellular] -> Desmethylastemozole Glucuronide [cytoplasm] + H+ [cytoplasm]

174. beta-glucuronidase reaction product export Desmethylastemizole
   Desmethylastemizole [cytoplasm] -> Desmethylastemizole [extracellular]

175. Dextrin uptake via ABC transporter
   ATP [cytoplasm] + Dextrin [extracellular] + H2O [cytoplasm] -> ADP [cytoplasm] + Dextrin [cytoplasm] + H+ [cytoplasm] + phosphate [cytoplasm]

176. Gemcitabine (2,2-difluorodeoxycytidine) Purine nucleoside ABC transporter
   ATP [cytoplasm] + Gemcitabine [extracellular] + H2O [cytoplasm] -> ADP [cytoplasm] + Gemcitabine [cytoplasm] + H+ [cytoplasm] + phosphate [cytoplasm]

177. 2,2-Difluorodeoxyuridine export
   2,2-Difluorodeoxyuridine [cytoplasm] -> 2,2-Difluorodeoxyuridine [extracellular]

178. Glucuronate transport in via proton symport Digoxin 16-Glucuronide
   Digoxin 16-Glucuronide [extracellular] + H+ [extracellular] -> Digoxin 16-Glucuronide [cytoplasm] + H+ [cytoplasm]

179. beta-glucuronidase reaction product export Digoxin
   Digoxin [cytoplasm] -> Digoxin [extracellular]

180. Glucuronate transport in via proton symport Deleobuvir Glucuronide
   Deleobuvir Glucuronide [extracellular] + H+ [extracellular] -> Deleobuvir Glucuronide [cytoplasm] + H+ [cytoplasm]

181. beta-glucuronidase reaction product export Deleobuvir
   Deleobuvir [cytoplasm] -> Deleobuvir [extracellular]

182. beta-glucuronidase reaction product export 5-O-Desmethyl Donepezil
   5-O-Desmethyl Donepezil [cytoplasm] -> 5-O-Desmethyl Donepezil [extracellular]

183. beta-glucuronidase reaction product export 6-O-Desmethyldonepezil
   6-O-Desmethyldonepezil [cytoplasm] -> 6-O-Desmethyldonepezil [extracellular]

184. Glucuronate transport in via proton symport Donepezil Metabolite M11
   Donepezil Metabolite M11 [extracellular] + H+ [extracellular] -> Donepezil Metabolite M11 [cytoplasm] + H+ [cytoplasm]

185. Glucuronate transport in via proton symport Donepezil Metabolite M12
   Donepezil Metabolite M12 [extracellular] + H+ [extracellular] -> Donepezil Metabolite M12 [cytoplasm] + H+ [cytoplasm]

186. Glucuronate transport in via proton symport Donepezil Metabolite M13
   Donepezil Metabolite M13 [extracellular] + H+ [extracellular] -> Donepezil Metabolite M13 [cytoplasm] + H+ [cytoplasm]

187. Glucuronate transport in via proton symport Donepezil Metabolite M14
   Donepezil Metabolite M14 [extracellular] + H+ [extracellular] -> Donepezil Metabolite M14 [cytoplasm] + H+ [cytoplasm]

188. beta-glucuronidase reaction product export Donepezil Metabolite M9
   Donepezil Metabolite M9 [cytoplasm] -> Donepezil Metabolite M9 [extracellular]

189. Glucuronate transport in via proton symport Etravarine Dihydroxylated Glucuronide
   Etravarine Dihydroxylated Glucuronide [extracellular] + H+ [extracellular] -> Etravarine Dihydroxylated Glucuronide [cytoplasm] + H+ [cytoplasm]

190. beta-glucuronidase reaction product export Etravarine Dihydroxylated (M4  M5  M6)
   Etravarine Dihydroxylated (M4, M5, M6) [cytoplasm] -> Etravarine Dihydroxylated (M4, M5, M6) [extracellular]

191. Glucuronate transport in via proton symport Dihydroxyvoriconazole Glucuronide
   Dihydroxyvoriconazole Glucuronide [extracellular] + H+ [extracellular] -> Dihydroxyvoriconazole Glucuronide [cytoplasm] + H+ [cytoplasm]

192. beta-glucuronidase reaction product export Dihydroxyvoriconazole
   Dihydroxyvoriconazole [cytoplasm] -> Dihydroxyvoriconazole [extracellular]

193. Deoxyribose transport via ABC system
   ATP [cytoplasm] + 2-deoxy-D-ribose [extracellular] + H2O [cytoplasm] -> ADP [cytoplasm] + 2-deoxy-D-ribose [cytoplasm] + H+ [cytoplasm] + phosphate [cytoplasm]
   Genes: LRHK_RS01710 and LRHK_RS01715 and LRHK_RS01720 and LRHK_RS01725
   MetaNetX MNXR53371

194. d_Serine transport via proton symport
   H+ [extracellular] + D-serine [extracellular] <-> H+ [cytoplasm] + D-serine [cytoplasm]
   Genes: LRHK_RS04675
   MetaNetX MNXR1803

195. Glucuronate transport in via proton symport Dextrorphan O-Glucuronide
   Dextrorphan O-Glucuronide [extracellular] + H+ [extracellular] -> Dextrorphan O-Glucuronide [cytoplasm] + H+ [cytoplasm]

196. beta-glucuronidase reaction product export Dextrorphan
   Dextrorphan [cytoplasm] -> Dextrorphan [extracellular]

197. D-Lactate Transport via Proton Symport
   H+ [extracellular] + D-lactate [extracellular] <-> H+ [cytoplasm] + D-lactate [cytoplasm]
   MetaNetX MNXR97838

198. Glucuronate transport in via proton symport Efavirenz Glucuronide
   Efavirenz Glucuronide [extracellular] + H+ [extracellular] -> Efavirenz Glucuronide [cytoplasm] + H+ [cytoplasm]

199. beta-glucuronidase reaction product export Efavirenz
   Efavirenz [cytoplasm] -> Efavirenz [extracellular]

200. Glucuronate transport in via proton symport Eltrombopag Glucuronide (M2)
   Eltrombopag Glucuronide (M2) [extracellular] + H+ [extracellular] -> Eltrombopag Glucuronide (M2) [cytoplasm] + H+ [cytoplasm]

201. Glucuronate transport in via proton symport Eltrombopag M3 (Glucuronide Conjugate)
   Eltrombopag M3 (Glucuronide Conjugate) [extracellular] + H+ [extracellular] -> Eltrombopag M3 (Glucuronide Conjugate) [cytoplasm] + H+ [cytoplasm]

202. Glucuronate transport in via proton symport Eltrombopag M4 (Glucuronide Conjugate)
   Eltrombopag M4 (Glucuronide Conjugate) [extracellular] + H+ [extracellular] -> Eltrombopag M4 (Glucuronide Conjugate) [cytoplasm] + H+ [cytoplasm]

203. beta-glucuronidase reaction product export Eltrombopag
   Eltrombopag [cytoplasm] -> Eltrombopag [extracellular]

204. beta-glucuronidase reaction product export estradiol
   Estradiol c [cytoplasm] -> Estradiol c [extracellular]

205. beta-glucuronidase reaction product export estriol
   Estriol c [cytoplasm] -> Estriol c [extracellular]

206. beta-glucuronidase reaction product export estrone
   Estrone cytosol [cytoplasm] -> Estrone cytosol [extracellular]

207. ethanesulfonate transport via ABC system
   ATP [cytoplasm] + ethanesulfonate [extracellular] + H2O [cytoplasm] -> ADP [cytoplasm] + ethanesulfonate [cytoplasm] + H+ [cytoplasm] + phosphate [cytoplasm]
   Genes: LRHK_RS11035 and unknown gene and LRHK_RS11040
   MetaNetX MNXR68817

208. ethanol reversible transport via proton symport
   Ethanol [extracellular] + H+ [extracellular] <-> Ethanol [cytoplasm] + H+ [cytoplasm]

209. Glucuronate transport in via proton symport Ezetimibe Glucuronide
   Ezetimibe Glucuronide [extracellular] + H+ [extracellular] -> Ezetimibe Glucuronide [cytoplasm] + H+ [cytoplasm]

210. beta-glucuronidase reaction product export Ezetimibe
   Ezetimibe [cytoplasm] -> Ezetimibe [extracellular]

211. iron (III) transport via ABC system, EC 3.6.3.30
   ATP [cytoplasm] + Fe3+ [extracellular] + H2O [cytoplasm] -> ADP [cytoplasm] + Fe3+ [cytoplasm] + H+ [cytoplasm] + phosphate [cytoplasm]
   MetaNetX MNXR2227

212. Folate Transport by ABCa11
   ATP [cytoplasm] + Folate [cytoplasm] + H2O [cytoplasm] -> ADP [cytoplasm] + Folate [extracellular] + H+ [cytoplasm] + phosphate [cytoplasm]
   Genes: 1088720.3.2168_25.peg

213. Folate secretion
   Folate [cytoplasm] -> Folate [extracellular]

214. formate transport via diffusion
   Formate [extracellular] <-> Formate [cytoplasm]

215. D-fructose transport via PEP:Pyr PTS
   D-Fructose [extracellular] + Phosphoenolpyruvate [cytoplasm] -> D-Fructose 1-phosphate [cytoplasm] + Pyruvate [cytoplasm]
   Genes: LRHK_RS08125 and (LRHK_RS06095 or LRHK_RS01520 or LRHK_RS00405 or LRHK_RS01910 or LRHK_RS01515 or LRHK_RS02140) and (LRHK_RS02195 or LRHK_RS06095 or LRHK_RS01910 or LRHK_RS01515 or LRHK_RS01520 or LRHK_RS00400) and (LRHK_RS01910 or LRHK_RS01515 or LRHK_RS00400 or LRHK_RS01520 or LRHK_RS02195 or LRHK_RS06095) and unknown gene
   MetaNetX MNXR82881

216. Transport of D-Fructose via Uniport
   D-Fructose [extracellular] <-> D-Fructose [cytoplasm]
   MetaNetX MNXR99663

217. Glucuronate transport in via proton symport fluvstatin-glucuronide
   fluvstatin-glucuronide [extracellular] + H+ [extracellular] -> fluvstatin-glucuronide [cytoplasm] + H+ [cytoplasm]

218. Glucuronate transport in via proton symport des-isopropyl-dihydro-fluvastatin-tetranor-glucuronide
   des-isopropyl-dihydro-fluvastatin-tetranor-glucuronide [extracellular] + H+ [extracellular] -> des-isopropyl-dihydro-fluvastatin-tetranor-glucuronide [cytoplasm] + H+ [cytoplasm]

219. beta-glucuronidase reaction product export des-isopropyl-dihydro-fluvastatin-tetranor
   des-isopropyl-dihydro-fluvastatin-tetranor [cytoplasm] -> des-isopropyl-dihydro-fluvastatin-tetranor [extracellular]

220. beta-glucuronidase reaction product export fluvastatin
   fluvastatin [cytoplasm] -> fluvastatin [extracellular]

221. Galactitol transport via PEP:Pyr PTS
   galactitol [extracellular] + Phosphoenolpyruvate [cytoplasm] -> Galactitol 1-phosphate [cytoplasm] + Pyruvate [cytoplasm]
   Genes: LRHK_RS08125 and LRHK_RS12490 and unknown genes and (LRHK_RS02020 or LRHK_RS12480 or LRHK_RS01895)
   MetaNetX MNXR2532

222. D-glucosamine transport via PEP:Pyr PTS
   D-Glucosamine [extracellular] + Phosphoenolpyruvate [cytoplasm] -> D-Glucosamine 6-phosphate [cytoplasm] + Pyruvate [cytoplasm]
   Genes: LRHK_RS08125 and unknown gene
   MetaNetX MNXR2545

223. gbbtn[c] ABC transport
   ATP [cytoplasm] + gamma-butyrobetaine [extracellular] + H2O [cytoplasm] -> ADP [cytoplasm] + gamma-butyrobetaine [cytoplasm] + H+ [cytoplasm] + phosphate [cytoplasm]
   Genes: LRHK_RS09720 and unknown gene and LRHK_RS09715
   MetaNetX MNXR93926

224. Glucuronate transport in via proton symport glucuronide-conjugate of 3-methoxy-acetaminophen
   glucuronide-conjugate of 3-methoxy-acetaminophen [extracellular] + H+ [extracellular] -> glucuronide-conjugate of 3-methoxy-acetaminophen [cytoplasm] + H+ [cytoplasm]

225. D-gluconate transport via proton symport, reversible
   D-gluconate [extracellular] + H+ [extracellular] <-> D-gluconate [cytoplasm] + H+ [cytoplasm]
   Genes: LRHK_RS01280
   MetaNetX MNXR2667

226. glucuronate transport in via proton symport
   D-glucuronate [extracellular] + H+ [extracellular] <-> D-glucuronate [cytoplasm] + H+ [cytoplasm]
   MetaNetX MNXR2684

227. D-glucose transport via ABC system, EC 3.6.3.17
   ATP [cytoplasm] + D-glucose [extracellular] + H2O [cytoplasm] -> ADP [cytoplasm] + D-glucose [cytoplasm] + H+ [cytoplasm] + phosphate [cytoplasm]
   Genes: LRHK_RS04470
   MetaNetX MNXR93922

228. D-glucose transport via PEP:Pyr PTS
   D-glucose [extracellular] + Phosphoenolpyruvate [cytoplasm] -> D-Glucose 6-phosphate [cytoplasm] + Pyruvate [cytoplasm]
   Genes: unknown genes and LRHK_RS08125 and unknown gene) or ((LRHK_RS12685 or LRHK_RS02170) and (LRHK_RS12685 or LRHK_RS02170))
   MetaNetX MNXR93928

229. Glucuronate transport in via proton symport Galantamine Glucuronide
   Galantamine Glucuronide [extracellular] + H+ [extracellular] -> Galantamine Glucuronide [cytoplasm] + H+ [cytoplasm]

230. beta-glucuronidase reaction product export Galantamine
   Galantamine [cytoplasm] -> Galantamine [extracellular]

231. L-glutamate transport via proton symport, reversible
   L-glutamate [extracellular] + H+ [extracellular] <-> L-glutamate [cytoplasm] + H+ [cytoplasm]
   MetaNetX MNXR31615

232. Glycyl-L-asparagine transport via ABC system
   ATP [cytoplasm] + Glycyl-L-asparagine [extracellular] + H2O [cytoplasm] -> ADP [cytoplasm] + Glycyl-L-asparagine [cytoplasm] + H+ [cytoplasm] + phosphate [cytoplasm]
   Genes: LRHK_RS07360 or LRHK_RS08715 or LRHK_RS09305 or LRHK_RS07350 or LRHK_RS08730 or LRHK_RS09315 or LRHK_RS08720 or LRHK_RS07365 or LRHK_RS09310 or LRHK_RS11700 or LRHK_RS05480 or LRHK_RS08740 or LRHK_RS07345 or LRHK_RS00950 or LRHK_RS01625 or LRHK_RS13105 or LRHK_RS09325
   MetaNetX MNXR66738

233. Glycyl-L-aspartate transport via ABC system
   ATP [cytoplasm] + Glycyl-L-aspartate [extracellular] + H2O [cytoplasm] -> ADP [cytoplasm] + Glycyl-L-aspartate [cytoplasm] + H+ [cytoplasm] + phosphate [cytoplasm]
   Genes: LRHK_RS07360 or LRHK_RS09305 or LRHK_RS08715 or LRHK_RS07350 or LRHK_RS08730 or LRHK_RS09315 or LRHK_RS09310 or LRHK_RS07365 or LRHK_RS08720 or LRHK_RS09325 or LRHK_RS13105 or LRHK_RS01625 or LRHK_RS07345 or LRHK_RS00950 or LRHK_RS08740 or LRHK_RS05480 or LRHK_RS11700
   MetaNetX MNXR66732

234. Glycine betaine transport via ABC system
   ATP [cytoplasm] + glycine betaine [extracellular] + H2O [cytoplasm] -> ADP [cytoplasm] + glycine betaine [cytoplasm] + H+ [cytoplasm] + phosphate [cytoplasm]
   Genes: (LRHK_RS09715 and LRHK_RS09720 and unknown gene) or LRHK_RS12255 or LRHK_RS12260 or LRHK_RS09720
   MetaNetX MNXR2744

235. sn-Glycerol 3-phosphate transport via ABC system, EC 3.6.3.20
   ATP [cytoplasm] + Glycerol 3-phosphate [extracellular] + H2O [cytoplasm] -> ADP [cytoplasm] + Glycerol 3-phosphate [cytoplasm] + H+ [cytoplasm] + phosphate [cytoplasm]
   Genes: LRHK_RS12955 or LRHK_RS12940 or LRHK_RS13345 or LRHK_RS04455 or LRHK_RS01500 or LRHK_RS12945 or LRHK_RS12950
   MetaNetX MNXR2750

236. Gly-Cys ABC transporter
   ATP [cytoplasm] + Gly-Cys [extracellular] + H2O [cytoplasm] -> ADP [cytoplasm] + Gly-Cys [cytoplasm] + H+ [cytoplasm] + phosphate [cytoplasm]
   Genes: LRHK_RS07360 or LRHK_RS08715 or LRHK_RS09305 or LRHK_RS09315 or LRHK_RS07350 or LRHK_RS08730 or LRHK_RS09310 or LRHK_RS07365 or LRHK_RS08720 or LRHK_RS01625 or LRHK_RS13105 or LRHK_RS09325 or LRHK_RS11700 or LRHK_RS00950 or LRHK_RS07345 or LRHK_RS08740 or LRHK_RS05480
   MetaNetX MNXR29608

237. Glycerol Transport via Channel
   Glycerol [cytoplasm] <-> Glycerol [extracellular]
   Genes: LRHK_RS02910
   MetaNetX MNXR100343

238. Glycyl-L-glutamine transport via ABC system
   ATP [cytoplasm] + Glycyl-L-glutamine [extracellular] + H2O [cytoplasm] -> ADP [cytoplasm] + Glycyl-L-glutamine [cytoplasm] + H+ [cytoplasm] + phosphate [cytoplasm]
   Genes: LRHK_RS09305 or LRHK_RS08715 or LRHK_RS07360 or LRHK_RS08730 or LRHK_RS07350 or LRHK_RS09315 or LRHK_RS08720 or LRHK_RS07365 or LRHK_RS09310 or LRHK_RS13105 or LRHK_RS01625 or LRHK_RS09325 or LRHK_RS11700 or LRHK_RS07345 or LRHK_RS00950 or LRHK_RS05480 or LRHK_RS08740
   MetaNetX MNXR66739

239. Glycyl-L-glutamate transport via ABC system
   ATP [cytoplasm] + Glycyl-L-glutamate [extracellular] + H2O [cytoplasm] -> ADP [cytoplasm] + Glycyl-L-glutamate [cytoplasm] + H+ [cytoplasm] + phosphate [cytoplasm]
   Genes: LRHK_RS09305 or LRHK_RS08715 or LRHK_RS07360 or LRHK_RS09315 or LRHK_RS07350 or LRHK_RS08730 or LRHK_RS07365 or LRHK_RS08720 or LRHK_RS09310 or LRHK_RS09325 or LRHK_RS13105 or LRHK_RS01625 or LRHK_RS05480 or LRHK_RS08740 or LRHK_RS00950 or LRHK_RS07345 or LRHK_RS11700
   MetaNetX MNXR66729

240. Transport of Glycylleucine by the Apical Pept1 Amino Acid Transporters
   Glycylleucine [extracellular] + H+ [extracellular] -> Glycylleucine [cytoplasm] + H+ [cytoplasm]
   Genes: LRHK_RS07360 or LRHK_RS08715 or LRHK_RS09305 or LRHK_RS08730 or LRHK_RS07350 or LRHK_RS09315 or LRHK_RS09310 or LRHK_RS07365 or LRHK_RS08720 or LRHK_RS05480 or LRHK_RS08740 or LRHK_RS07345 or LRHK_RS00950 or LRHK_RS11700 or LRHK_RS09325 or LRHK_RS01625 or LRHK_RS13105
   MetaNetX MNXR100350

241. Glycyl-L-methionine transport via ABC system
   ATP [cytoplasm] + Glycyl-L-methionine [extracellular] + H2O [cytoplasm] -> ADP [cytoplasm] + Glycyl-L-methionine [cytoplasm] + H+ [cytoplasm] + phosphate [cytoplasm]
   Genes: LRHK_RS08715 or LRHK_RS09305 or LRHK_RS07360 or LRHK_RS09315 or LRHK_RS08730 or LRHK_RS07350 or LRHK_RS09310 or LRHK_RS08720 or LRHK_RS07365 or LRHK_RS11700 or LRHK_RS08740 or LRHK_RS05480 or LRHK_RS00950 or LRHK_RS07345 or LRHK_RS01625 or LRHK_RS13105 or LRHK_RS09325
   MetaNetX MNXR66730

242. Glycyl-L-phenylalanine transport via ABC system
   ATP [cytoplasm] + Glycylphenylalanine [extracellular] + H2O [cytoplasm] -> ADP [cytoplasm] + Glycylphenylalanine [cytoplasm] + H+ [cytoplasm] + phosphate [cytoplasm]
   Genes: LRHK_RS09305 or LRHK_RS08715 or LRHK_RS07360 or LRHK_RS07350 or LRHK_RS08730 or LRHK_RS09315 or LRHK_RS07365 or LRHK_RS08720 or LRHK_RS09310 or LRHK_RS05480 or LRHK_RS08740 or LRHK_RS00950 or LRHK_RS07345 or LRHK_RS11700 or LRHK_RS09325 or LRHK_RS01625 or LRHK_RS13105
   MetaNetX MNXR29610

243. Glycyl-L-proline transport via ABC system
   ATP [cytoplasm] + Glycylproline [extracellular] + H2O [cytoplasm] -> ADP [cytoplasm] + Glycylproline [cytoplasm] + H+ [cytoplasm] + phosphate [cytoplasm]
   Genes: LRHK_RS07360 or LRHK_RS09305 or LRHK_RS08715 or LRHK_RS08730 or LRHK_RS07350 or LRHK_RS09315 or LRHK_RS09310 or LRHK_RS07365 or LRHK_RS08720 or LRHK_RS11700 or LRHK_RS07345 or LRHK_RS00950 or LRHK_RS08740 or LRHK_RS05480 or LRHK_RS13105 or LRHK_RS01625 or LRHK_RS09325
   MetaNetX MNXR27780

244. Glycyl-L-tyrosine transport via ABC system
   ATP [cytoplasm] + Glycyl-L-tyrosine [extracellular] + H2O [cytoplasm] -> ADP [cytoplasm] + Glycyl-L-tyrosine [cytoplasm] + H+ [cytoplasm] + phosphate [cytoplasm]
   Genes: LRHK_RS08715 or LRHK_RS09305 or LRHK_RS07360 or LRHK_RS09315 or LRHK_RS07350 or LRHK_RS08730 or LRHK_RS09310 or LRHK_RS07365 or LRHK_RS08720 or LRHK_RS13105 or LRHK_RS01625 or LRHK_RS09325 or LRHK_RS11700 or LRHK_RS05480 or LRHK_RS08740 or LRHK_RS07345 or LRHK_RS00950
   MetaNetX MNXR29611

245. Glycine Reversible Transport via Proton Symport
   Glycine [extracellular] + H+ [extracellular] <-> Glycine [cytoplasm] + H+ [cytoplasm]
   Genes: 1088720.3.976_7.peg
   MetaNetX MNXR100368

246. Glucuronate transport in via proton symport Gemfibrozil 1-O-Beta-Glucuronide
   Gemfibrozil 1-O-Beta-Glucuronide [extracellular] + H+ [extracellular] -> Gemfibrozil 1-O-Beta-Glucuronide [cytoplasm] + H+ [cytoplasm]

247. Glucuronate transport in via proton symport M3 Glucuronide
   M3 Glucuronide [extracellular] + H+ [extracellular] -> M3 Glucuronide [cytoplasm] + H+ [cytoplasm]

248. beta-glucuronidase reaction product export Gemfibrozil M3 (Benzoic Acid Metabolite)
   Gemfibrozil M3 (Benzoic Acid Metabolite) [cytoplasm] -> Gemfibrozil M3 (Benzoic Acid Metabolite) [extracellular]

249. Glucuronate transport in via proton symport M2 Glucuronide
   M2 Glucuronide [extracellular] + H+ [extracellular] -> M2 Glucuronide [cytoplasm] + H+ [cytoplasm]

250. beta-glucuronidase reaction product export Gemfibrozil M2 (Benzyl Alcohol Metabolite)
   Gemfibrozil M2 (Benzyl Alcohol Metabolite) [cytoplasm] -> Gemfibrozil M2 (Benzyl Alcohol Metabolite) [extracellular]

251. Glucuronate transport in via proton symport M1 Glucuronide
   M1 Glucuronide [extracellular] + H+ [extracellular] -> M1 Glucuronide [cytoplasm] + H+ [cytoplasm]

252. beta-glucuronidase reaction product export Gemfibrozil M1 (4-Ring Hydroxylated Metabolite)
   Gemfibrozil M1 (4-Ring Hydroxylated Metabolite) [cytoplasm] -> Gemfibrozil M1 (4-Ring Hydroxylated Metabolite) [extracellular]

253. beta-glucuronidase reaction product export Gemfibrozil
   Gemfibrozil [cytoplasm] -> Gemfibrozil [extracellular]

254. Glucuronate transport in via proton symport glucuronide-thiomethyl-acetaminophen conjugate
   glucuronide-thiomethyl-acetaminophen conjugate [extracellular] + H+ [extracellular] -> glucuronide-thiomethyl-acetaminophen conjugate [cytoplasm] + H+ [cytoplasm]

255. guanine transport in via proton symport
   Guanine [extracellular] + H+ [extracellular] -> Guanine [cytoplasm] + H+ [cytoplasm]

256. H2O Transport via Diffusion
   H2O [extracellular] <-> H2O [cytoplasm]
   MetaNetX MNXR98641

257. Heme transport via ABC system, EC 3.6.3.41
   ATP [cytoplasm] + H2O [cytoplasm] + Protoheme [extracellular] -> ADP [cytoplasm] + H+ [cytoplasm] + Protoheme [cytoplasm] + phosphate [cytoplasm]
   MetaNetX MNXR76153

258. hexanesulfonate transport via ABC system
   ATP [cytoplasm] + H2O [cytoplasm] + hexanesulfonate [extracellular] -> ADP [cytoplasm] + H+ [cytoplasm] + hexanesulfonate [cytoplasm] + phosphate [cytoplasm]
   Genes: LRHK_RS11035 and unknown gene and LRHK_RS11040
   MetaNetX MNXR79916

259. Mercury (Hg+2) ABC transporter
   ATP [cytoplasm] + H2O [cytoplasm] + Hg2+ [cytoplasm] -> ADP [cytoplasm] + H+ [cytoplasm] + Hg2+ [extracellular] + phosphate [cytoplasm]
   Genes: LRHK_RS00650 or LRHK_RS13130 or LRHK_RS00370 or LRHK_RS08050
   MetaNetX MNXR2956

260. Transport of L-Histidine by Y+ Transporter
   L-histidine [cytoplasm] <-> L-histidine [extracellular]
   Genes: 1088720.3.600_16.peg

261. Hydroxymethylpyrimidine transport via ABC
   4-Amino-5-hydroxymethyl-2-methylpyrimidine [extracellular] + ATP [cytoplasm] + H2O [cytoplasm] -> 4-Amino-5-hydroxymethyl-2-methylpyrimidine [cytoplasm] + ADP [cytoplasm] + H+ [cytoplasm] + phosphate [cytoplasm]
   Genes: 1088720.3.352_26.peg or 1088720.3.353_29.peg or 1088720.3.354_28.peg

262. Glucuronate transport in via proton symport Hesperetin 3 7-Diglucuronide
   H+ [extracellular] + Hesperetin 3,7-Diglucuronide [extracellular] -> H+ [cytoplasm] + Hesperetin 3,7-Diglucuronide [cytoplasm]

263. Glucuronate transport in via proton symport Hesperetin 3-O-Glucuronide 7-Sulfate
   H+ [extracellular] + Hesperetin 3-O-Glucuronide 7-Sulfate [extracellular] -> H+ [cytoplasm] + Hesperetin 3-O-Glucuronide 7-Sulfate [cytoplasm]

264. beta-glucuronidase reaction product export Hesperetin 3-O-Sulfate
   Hesperetin 3-O-Sulfate [cytoplasm] -> Hesperetin 3-O-Sulfate [extracellular]

265. Glucuronate transport in via proton symport Hesperetin 7-O-Glucuronide 3-Sulfate
   H+ [extracellular] + Hesperetin 7-O-Glucuronide 3-Sulfate [extracellular] -> H+ [cytoplasm] + Hesperetin 7-O-Glucuronide 3-Sulfate [cytoplasm]

266. beta-glucuronidase reaction product export Hesperetin 7-O-Sulfate
   Hesperetin 7-O-Sulfate [cytoplasm] -> Hesperetin 7-O-Sulfate [extracellular]

267. beta-glucuronidase reaction product export Hesperetin
   Hesperetin [cytoplasm] -> Hesperetin [extracellular]

268. Glucuronate transport in via proton symport ibuprofen acyl glucuronide
   H+ [extracellular] + ibuprofen acyl glucuronide [extracellular] -> H+ [cytoplasm] + ibuprofen acyl glucuronide [cytoplasm]

269. beta-glucuronidase reaction product export ibuprofen-S
   ibuprofen-S [cytoplasm] -> ibuprofen-S [extracellular]

270. L-isoleucine transport via ABC system
   ATP [cytoplasm] + H2O [cytoplasm] + L-isoleucine [extracellular] -> ADP [cytoplasm] + H+ [cytoplasm] + L-isoleucine [cytoplasm] + phosphate [cytoplasm]
   Genes: 1088720.3.298_22.peg or 1088720.3.299_23.peg or 1088720.3.300_26.peg or 1088720.3.301_25.peg or 1088720.3.302_24.peg
   MetaNetX MNXR3094

271. L-isoleucine reversible transport via proton symport
   H+ [extracellular] + L-isoleucine [extracellular] <-> H+ [cytoplasm] + L-isoleucine [cytoplasm]
   Genes: LRHK_RS01320 or LRHK_RS02655
   MetaNetX MNXR3095

272. Transport of L-Isoleucine  via Sodium Symport
   L-isoleucine [extracellular] + Sodium [extracellular] -> L-isoleucine [cytoplasm] + Sodium [cytoplasm]
   Genes: 1088720.3.284_27.peg or 1088720.3.562_27.peg
   MetaNetX MNXR100823

273. Glucuronate transport in via proton symport Indomethacin Glucuronide
   H+ [extracellular] + Indomethacin Glucuronide [extracellular] -> H+ [cytoplasm] + Indomethacin Glucuronide [cytoplasm]

274. beta-glucuronidase reaction product export Indomethacin
   Indomethacin [cytoplasm] -> Indomethacin [extracellular]

275. Transport of Inositol via Proton Symport, EC 2.6.1.42
   H+ [extracellular] + myo-inositol [extracellular] <-> H+ [cytoplasm] + myo-inositol [cytoplasm]
   Genes: LRHK_RS08120 or LRHK_RS01205
   MetaNetX MNXR3112

276. Inulin import through ABC transport system
   ATP [cytoplasm] + H2O [cytoplasm] + Chicory inulin [extracellular] -> ADP [cytoplasm] + H+ [cytoplasm] + Chicory inulin [cytoplasm] + phosphate [cytoplasm]

277. Glucuronate transport in via proton symport Indanyl Glucuronide M1
   H+ [extracellular] + Indanyl Glucuronide M1 [extracellular] -> H+ [cytoplasm] + Indanyl Glucuronide M1 [cytoplasm]

278. beta-glucuronidase reaction product export Indinavir
   Indinavir [cytoplasm] -> Indinavir [extracellular]

279. isethionate transport via ABC system
   ATP [cytoplasm] + H2O [cytoplasm] + Isethionic acid [extracellular] -> ADP [cytoplasm] + H+ [cytoplasm] + Isethionic acid [cytoplasm] + phosphate [cytoplasm]
   Genes: LRHK_RS11040 and unknown gene and LRHK_RS11035
   MetaNetX MNXR3136

280. Glucuronate transport in via proton symport Isosorbide 5-Mononitrate 2-Beta-D-Glucuronide
   H+ [extracellular] + Isosorbide 5-Mononitrate 2-Beta-D-Glucuronide [extracellular] -> H+ [cytoplasm] + Isosorbide 5-Mononitrate 2-Beta-D-Glucuronide [cytoplasm]

281. beta-glucuronidase reaction product export Isosorbide 5-Mononitrate
   Isosorbide 5-Mononitrate [cytoplasm] -> Isosorbide 5-Mononitrate [extracellular]

282. Glucuronate transport in via proton symport Ketoprofen Glucuronide
   H+ [extracellular] + Ketoprofen Glucuronide [extracellular] -> H+ [cytoplasm] + Ketoprofen Glucuronide [cytoplasm]

283. beta-glucuronidase reaction product export Ketoprofen (2-(3-Benzoylphenyl)Propionic Acid)
   Ketoprofen (2-(3-Benzoylphenyl)Propionic Acid) [cytoplasm] -> Ketoprofen (2-(3-Benzoylphenyl)Propionic Acid) [extracellular]

284. Lactose transport via PEP:Pyr PTS, EC 2.8.3.1
   Lactose [extracellular] + Phosphoenolpyruvate [cytoplasm] -> Lactose 6-phosphate [cytoplasm] + Pyruvate [cytoplasm]
   Genes: LRHK_RS01465 or LRHK_RS02935 or LRHK_RS01475 or LRHK_RS02945 or LRHK_RS01465 or LRHK_RS02935
   MetaNetX MNXR3198

285. L-cysteate transport via ABC system
   L-cysteate(1-) [extracellular] + ATP [cytoplasm] + H2O [cytoplasm] -> L-cysteate(1-) [cytoplasm] + ADP [cytoplasm] + H+ [cytoplasm] + phosphate [cytoplasm]
   Genes: LRHK_RS11035 and LRHK_RS11040 and unknown gene
   MetaNetX MNXR27800

286. L-leucine transport via ABC system
   ATP [cytoplasm] + H2O [cytoplasm] + L-leucine [extracellular] -> ADP [cytoplasm] + H+ [cytoplasm] + L-leucine [cytoplasm] + phosphate [cytoplasm]
   Genes: 1088720.3.298_22.peg or 1088720.3.299_23.peg or 1088720.3.300_26.peg or 1088720.3.301_25.peg or 1088720.3.302_24.peg
   MetaNetX MNXR3222

287. L-leucine reversible transport via proton symport
   H+ [extracellular] + L-leucine [extracellular] <-> H+ [cytoplasm] + L-leucine [cytoplasm]
   Genes: LRHK_RS02655 or LRHK_RS01320
   MetaNetX MNXR3223

288. Transport of L-Leucine via Sodium Symport
   L-leucine [extracellular] + Sodium [extracellular] -> L-leucine [cytoplasm] + Sodium [cytoplasm]
   Genes: 1088720.3.284_27.peg or 1088720.3.562_27.peg
   MetaNetX MNXR101056

289. beta-glucuronidase reaction product export Losartan-E3174/ losartan-M6
   Losartan-E3174/ losartan-M6 [cytoplasm] -> Losartan-E3174/ losartan-M6 [extracellular]

290. Glucuronate transport in via proton symport Losartan-N1-glucuronide
   H+ [extracellular] + Losartan-N1-glucuronide [extracellular] -> H+ [cytoplasm] + Losartan-N1-glucuronide [cytoplasm]

291. Glucuronate transport in via proton symport Losartan-M4 (glucuronide derivative)
   H+ [extracellular] + Losartan-M4 (glucuronide derivative) [extracellular] -> H+ [cytoplasm] + Losartan-M4 (glucuronide derivative) [cytoplasm]

292. Glucuronate transport in via proton symport Losartan-N2-glucuronide / Losartan-M7
   H+ [extracellular] + Losartan-N2-glucuronide / Losartan-M7 [extracellular] -> H+ [cytoplasm] + Losartan-N2-glucuronide / Losartan-M7 [cytoplasm]

293. beta-glucuronidase reaction product export Losartan
   Losartan [cytoplasm] -> Losartan [extracellular]

294. L-lysine reversible transport via proton symport
   H+ [extracellular] + L-lysine [extracellular] <-> H+ [cytoplasm] + L-lysine [cytoplasm]
   Genes: 1088720.3.2849_23_24.peg or 1088720.3.2849_23_24.peg or 1088720.3.2850_25.peg
   MetaNetX MNXR3355

295. L-Lactate Reversible Transport via Proton Symport
   H+ [extracellular] + L-lactate [extracellular] <-> H+ [cytoplasm] + L-lactate [cytoplasm]
   MetaNetX MNXR101277

296. maltohexaose transport via ABC system
   ATP [cytoplasm] + H2O [cytoplasm] + Maltohexaose [extracellular] -> ADP [cytoplasm] + H+ [cytoplasm] + Maltohexaose [cytoplasm] + phosphate [cytoplasm]
   Genes: LRHK_RS04470
   MetaNetX MNXR55687

297. Maltotriose transport via ABC system, EC 3.6.3
   ATP [cytoplasm] + H2O [cytoplasm] + maltotriose [extracellular] -> ADP [cytoplasm] + H+ [cytoplasm] + maltotriose [cytoplasm] + phosphate [cytoplasm]
   Genes: LRHK_RS04470 and unknown genes
   MetaNetX MNXR55689

298. maltose transport via ABC system, EC 3.6.3.19
   ATP [cytoplasm] + H2O [cytoplasm] + Maltose [extracellular] -> ADP [cytoplasm] + H+ [cytoplasm] + Maltose [cytoplasm] + phosphate [cytoplasm]
   Genes: LRHK_RS04470 or LRHK_RS04470
   MetaNetX MNXR3403

299. maltose transport via PEP:Pyr PTS
   Maltose [extracellular] + Phosphoenolpyruvate [cytoplasm] -> Maltose 6-phosphate [cytoplasm] + Pyruvate [cytoplasm]
   Genes: LRHK_RS08125 and (LRHK_RS12685 or LRHK_RS02170) and (LRHK_RS02170 or LRHK_RS12685) and unknown gene
   MetaNetX MNXR3404

300. mannotriose transport via ABC transporter
   ATP [cytoplasm] + H2O [cytoplasm] + mannotriose (beta-1,4) [extracellular] -> ADP [cytoplasm] + H+ [cytoplasm] + mannotriose (beta-1,4) [cytoplasm] + phosphate [cytoplasm]

301. D-mannose transport via PEP:Pyr PTS
   D-Mannose [extracellular] + Phosphoenolpyruvate [cytoplasm] -> D-Mannose 6-phosphate [cytoplasm] + Pyruvate [cytoplasm]
   Genes: LRHK_RS13265 or ((LRHK_RS01930 or LRHK_RS13275 or LRHK_RS12650) and (LRHK_RS13270 or LRHK_RS01940) and LRHK_RS08125 and (LRHK_RS01930 or LRHK_RS02325 or LRHK_RS12650 or LRHK_RS13275) and unknown gene)
   MetaNetX MNXR3429

302. Glucuronate transport in via proton symport Midazolam-glucuronide
   H+ [extracellular] + Midazolam-Glucuronide [extracellular] -> H+ [cytoplasm] + Midazolam-Glucuronide [cytoplasm]

303. Glucuronate transport in via proton symport Midazolam Glucuronide
   H+ [extracellular] + Midazolam Glucuronide [extracellular] -> H+ [cytoplasm] + Midazolam Glucuronide [cytoplasm]

304. beta-glucuronidase reaction product export Midazolam
   Midazolam [cytoplasm] -> Midazolam [extracellular]

305. Melibiose transport in via symport, reversible
   H+ [extracellular] + Melibiose [extracellular] <-> H+ [cytoplasm] + Melibiose [cytoplasm]
   Genes: LRHK_RS08375
   MetaNetX MNXR3479

306. L-methionyl-L-alanine transport via ABC system
   ATP [cytoplasm] + H2O [cytoplasm] + L-methionyl-L-alanine [extracellular] -> ADP [cytoplasm] + H+ [cytoplasm] + L-methionyl-L-alanine [cytoplasm] + phosphate [cytoplasm]
   Genes: LRHK_RS08715 or LRHK_RS09305 or LRHK_RS07360 or LRHK_RS08730 or LRHK_RS07350 or LRHK_RS09315 or LRHK_RS09310 or LRHK_RS07365 or LRHK_RS08720 or LRHK_RS13105 or LRHK_RS01625 or LRHK_RS09325 or LRHK_RS11700 or LRHK_RS00950 or LRHK_RS07345 or LRHK_RS05480 or LRHK_RS08740
   MetaNetX MNXR79907

307. D-methionine transport via ABC system
   ATP [cytoplasm] + H2O [cytoplasm] + D-Methionine [extracellular] -> ADP [cytoplasm] + H+ [cytoplasm] + D-Methionine [cytoplasm] + phosphate [cytoplasm]
   Genes: LRHK_RS05360 and (LRHK_RS05350 or LRHK_RS05345 or LRHK_RS13620 or LRHK_RS02350) and unknown gene
   MetaNetX MNXR3489

308. L-methionine S-oxide transport via ABC system
   ATP [cytoplasm] + H2O [cytoplasm] + L-Methionine Sulfoxide [extracellular] -> ADP [cytoplasm] + H+ [cytoplasm] + L-Methionine Sulfoxide [cytoplasm] + phosphate [cytoplasm]
   Genes: LRHK_RS05360 and (LRHK_RS02350 or LRHK_RS05345 or LRHK_RS13620 or LRHK_RS05350) and unknown gene
   MetaNetX MNXR3496

309. L-methionine R-oxide transport via ABC system
   ATP [cytoplasm] + H2O [cytoplasm] + L-methionine-R-sulfoxide [extracellular] -> ADP [cytoplasm] + H+ [cytoplasm] + L-methionine-R-sulfoxide [cytoplasm] + phosphate [cytoplasm]
   Genes: unknown gene and LRHK_RS05360 and (LRHK_RS05350 or LRHK_RS05345 or LRHK_RS13620 or LRHK_RS02350)
   MetaNetX MNXR27805

310. L-methionine transport via ABC system
   ATP [cytoplasm] + H2O [cytoplasm] + L-methionine [extracellular] -> ADP [cytoplasm] + H+ [cytoplasm] + L-methionine [cytoplasm] + phosphate [cytoplasm]
   Genes: 1088720.3.1125_25.peg or 1088720.3.1127_25.peg or 1088720.3.1128_23.peg or 1088720.3.1129_24.peg or 1088720.3.2909_25.peg or 1088720.3.417_26.peg or 1088720.3.418_27.peg or 1088720.3.419_28.peg or 1088720.3.495_25.peg or 1088720.3.671_23.peg
   MetaNetX MNXR3503

311. Glucuronate transport in via proton symport Misonidazole Glucuronide
   H+ [extracellular] + Misonidazole Glucuronide [extracellular] -> H+ [cytoplasm] + Misonidazole Glucuronide [cytoplasm]

312. beta-glucuronidase reaction product export Misonidazole
   Misonidazole [cytoplasm] -> Misonidazole [extracellular]

313. Menaquinone secretion (menaquinone 7)
   Menaquinone 7 [extracellular] -> Menaquinone 7 [cytoplasm]
   MetaNetX MNXR80882

314. mannitol transport via PEP:Pyr PTS
   D-Mannitol [extracellular] + Phosphoenolpyruvate [cytoplasm] -> D-Mannitol 1-phosphate [cytoplasm] + Pyruvate [cytoplasm]
   Genes: LRHK_RS13535 and (LRHK_RS02050 or LRHK_RS13525) and LRHK_RS08125 and LRHK_RS13535 and unknown gene
   MetaNetX MNXR38088

315. manganese transport via ABC system, EC 3.6.3.35
   ATP [cytoplasm] + H2O [cytoplasm] + Mn2+ [extracellular] -> ADP [cytoplasm] + H+ [cytoplasm] + Mn2+ [cytoplasm] + phosphate [cytoplasm]
   Genes: LRHK_RS10955 and LRHK_RS10950 and unknown gene and LRHK_RS10960
   MetaNetX MNXR19986

Subsystem: Transport, extracellular